One subsystem of KBase model GCF_000014265.1, a genome-scale metabolic model of Trichodesmium erythraeum IMS101: 3 reactions and 1 gene.
The model file names no subsystems; reactions are grouped by the subsystem or pathway that their identifiers have in BiGG, VMH, KEGG or MetaCyc, so a group may be only a fragment of its pathway.

1. L-Isoleucine:2-oxoglutarate aminotransferase, EC 2.6.1.42
   2-Oxoglutarate + L-Isoleucine ⇌ L-Glutamate + 3MOP  (cytosol)
   Genes: TERY_RS04180

2. L-Valine:2-oxoglutarate aminotransferase, EC 2.6.1.42, 2.6.1.6
   2-Oxoglutarate + L-Valine ⇌ L-Glutamate + 3-Methyl-2-oxobutanoate  (cytosol)
   Genes: TERY_RS04180

3. L-Leucine:2-oxoglutarate aminotransferase, EC 2.6.1.42, 2.6.1.6, 2.6.1.67
   2-Oxoglutarate + L-Leucine ⇌ L-Glutamate + 4MOP  (cytosol)
   Genes: TERY_RS04180

Subsystem: Valine, leucine and isoleucine degradation